One subsystem of AGORA2 Rahnella aquatilis DLL7529, a genome-scale metabolic model of Rahnella aquatilis DLL7529, version 2.01: 9 reactions and 8 genes.

- D-ribulose 5-phosphate(2-) -> 3,4-dihydroxy-2-butanone 4-phosphate + Formate + proton in the cytosol. 3,4-Dihydroxy-2-butanone-4-phosphate synthase (EC 4.1.99.12), encoded by C2125_RS10735 and unknown gene. MetaNetX MNXR26412.
- 4-(1-D-Ribitylamino)-5-aminouracil + 3,4-dihydroxy-2-butanone 4-phosphate -> 6,7-Dimethyl-8-(1-D-ribityl)lumazine + 2 Water + hydrogenphosphate in the cytosol. riboflavin synthase (EC 2.5.1.9), encoded by C2125_RS01965. MetaNetX MNXR82301.
- 2,5-Diamino-6-hydroxy-4-(5-phosphoribosylamino)-pyrimidine + Water + proton -> 5-Amino-6-(5-phosphoribosylamino)uracil + Ammonium in the cytosol. diaminohydroxyphosphoribosylaminopyrimidine deaminase (EC 3.5.4.26), encoded by C2125_RS01970 and C2125_RS01970. MetaNetX MNXR82287.
- 5-Amino-6-(5-phosphoribosylamino)uracil + proton + Nicotinamide adenine dinucleotide phosphate - reduced -> 5-Amino-6-(5-phosphoribitylamino)uracil + Nicotinamide adenine dinucleotide phosphate in the cytosol. 5-amino-6-(5-phosphoribosylamino)uracil reductase (EC 1.1.1.193), encoded by C2125_RS01970. MetaNetX MNXR745.
- 4 Fe2+ + 4 proton + O2 -> 4 Fe3+ + 2 Water in the cytosol. Ferroxidase (EC 1.16.3.1), encoded by C2125_RS11625. MetaNetX MNXR2250.
- ATP + GTP -> AMP + Guanosine 3-diphosphate 5-triphosphate + proton in the cytosol. GTP diphosphokinase (EC 2.7.6.5), encoded by C2125_RS10905 or C2125_RS12820. MetaNetX MNXR69192.
- Water + NMN -> hydrogenphosphate + N-Ribosylnicotinamide in the cytosol. 5-Nucleotidase (dTMP) (EC 3.1.3.35, 3.1.3.5, 3.1.3.89), encoded by C2125_RS14420. MetaNetX MNXR15016.
- ATP + Riboflavin -> ADP + FMN + proton in the cytosol. Riboflavin Kinase (EC 2.7.1.26), encoded by C2125_RS03140 and C2125_RS03140. KEGG R00549; MetaNetX MNXR103429.
- ATP + FMN + proton -> Flavin adenine dinucleotide oxidized + Diphosphate in the cytosol. FMN Adenylyltransferase (EC 2.7.7.2), encoded by C2125_RS03140 and C2125_RS03140. Rhea 17240; KEGG R00161; MetaNetX MNXR95501.

Genes: C2125_RS01970, C2125_RS10735, C2125_RS11625, C2125_RS03140, C2125_RS10905, C2125_RS12820, C2125_RS14420, C2125_RS01965

Subsystem: Vitamin B2 metabolism